metaCycRxns (SysBioChalmers/RAVEN): ultra-long-chain fatty acid biosynthesis
Organism: an organism or community that the file does not name
20 reactions.

1. RXN-20332, EC 2.3.1.199
   26:0 CoA(4-) + Malonyl-CoA + H+ -> CO2 + CoA + 3'-phosphonatoadenosine 5'-{3-[(3R)-3-hydroxy-2,2-dimethyl-4-oxo-4-{[3-({2-[(3-oxooctacosanoyl)sulfanyl]ethyl}amino)-3-oxopropyl]amino}butyl] diphosphate}

2. RXN-20333, EC 1.1.1.330
   3'-phosphonatoadenosine 5'-{3-[(3R)-3-hydroxy-2,2-dimethyl-4-oxo-4-{[3-({2-[(3-oxooctacosanoyl)sulfanyl]ethyl}amino)-3-oxopropyl]amino}butyl] diphosphate} + NADPH + H+ -> (3R)-3-hydroxyoctacosanoyl-CoA + NADP
   Evidence: PMID 14004466

3. RXN-20334, EC 4.2.1.134
   (3R)-3-hydroxyoctacosanoyl-CoA -> (2E)-octacosenoyl-CoA + H2O

4. RXN-20335, EC 1.3.1.93
   (2E)-octacosenoyl-CoA + NADPH + H+ -> 3'-phosphonatoadenosine 5'-(3-{(3R)-3-hydroxy-2,2-dimethyl-4-[(3-{[2-(octacosanoylsulfanyl)ethyl]amino}-3-oxopropyl)amino]-4-oxobutyl} diphosphate) + NADP

5. RXN-20336, EC 2.3.1.199
   3'-phosphonatoadenosine 5'-(3-{(3R)-3-hydroxy-2,2-dimethyl-4-[(3-{[2-(octacosanoylsulfanyl)ethyl]amino}-3-oxopropyl)amino]-4-oxobutyl} diphosphate) + Malonyl-CoA + H+ -> CO2 + CoA + 3'-phosphonatoadenosine 5'-{3-[(3R)-3-hydroxy-2,2-dimethyl-4-oxo-4-{[3-({2-[(3-oxotriacontanoyl)sulfanyl]ethyl}amino)-3-oxopropyl]amino}butyl] diphosphate}

6. RXN-20337, EC 1.1.1.330
   3'-phosphonatoadenosine 5'-{3-[(3R)-3-hydroxy-2,2-dimethyl-4-oxo-4-{[3-({2-[(3-oxotriacontanoyl)sulfanyl]ethyl}amino)-3-oxopropyl]amino}butyl] diphosphate} + NADPH + H+ -> (3R)-3-hydroxymelissoyl-CoA + NADP
   Evidence: PMID 14004466

7. RXN-20338, EC 4.2.1.134
   (3R)-3-hydroxymelissoyl-CoA -> (2E)-triacontenoyl-CoA + H2O

8. RXN-20339, EC 1.3.1.93
   (2E)-triacontenoyl-CoA + NADPH + H+ -> 3'-phosphonatoadenosine 5'-(3-{(3R)-3-hydroxy-2,2-dimethyl-4-[(3-{[2-(triacontanoylsulfanyl)ethyl]amino}-3-oxopropyl)amino]-4-oxobutyl} diphosphate) + NADP

9. RXN-20340, EC 2.3.1.199
   3'-phosphonatoadenosine 5'-(3-{(3R)-3-hydroxy-2,2-dimethyl-4-[(3-{[2-(triacontanoylsulfanyl)ethyl]amino}-3-oxopropyl)amino]-4-oxobutyl} diphosphate) + Malonyl-CoA + H+ -> CO2 + CoA + 3-ketodotriacontanoyl-CoA(4-)

10. RXN-20341, EC 1.1.1.330
   3-ketodotriacontanoyl-CoA(4-) + NADPH + H+ -> (3R)-3-hydroxydotriacontanoyl-CoA + NADP
   Evidence: PMID 14004466

11. RXN-20342, EC 4.2.1.134
   (3R)-3-hydroxydotriacontanoyl-CoA -> trans-dotriaconta-2-enoyl-CoA + H2O

12. RXN-20343, EC 1.3.1.93
   trans-dotriaconta-2-enoyl-CoA + NADPH + H+ -> dotriacontanoyl-CoA + NADP

13. RXN-20344, EC 2.3.1.199
   dotriacontanoyl-CoA + Malonyl-CoA + H+ -> CO2 + CoA + 3-oxogeddoyl-CoA

14. RXN-20345, EC 1.1.1.330
   3-oxogeddoyl-CoA + NADPH + H+ -> (3R)-3-hydroxygeddoyl-CoA + NADP
   Evidence: PMID 14004466

15. RXN-20346, EC 4.2.1.134
   (3R)-3-hydroxygeddoyl-CoA -> trans-tetratriaconta-2-enoyl-CoA + H2O

16. RXN-20347, EC 1.3.1.93
   trans-tetratriaconta-2-enoyl-CoA + NADPH + H+ -> geddoyl-CoA + NADP

17. RXN-20348, EC 2.3.1.199
   geddoyl-CoA + Malonyl-CoA + H+ -> CO2 + CoA + 3-oxohexatriacontanoyl-CoA

18. RXN-20349, EC 1.1.1.330
   3-oxohexatriacontanoyl-CoA + NADPH + H+ -> (3R)-3-hydroxyhexatriacontanoyl-CoA + NADP
   Evidence: PMID 14004466

19. RXN-20350, EC 4.2.1.134
   (3R)-3-hydroxyhexatriacontanoyl-CoA -> trans-hexatriaconta-2-enoyl-CoA + H2O

20. RXN-20351, EC 1.3.1.93
   trans-hexatriaconta-2-enoyl-CoA + NADPH + H+ -> hexatriacontanoyl-CoA + NADP